A KEGG organism pathway
Organism: Salmonella enterica subsp. enterica serovar Agona 24249 (Prokaryotes > Bacteria > Enterobacteria > Salmonella)
Projected from a reference pathway through KEGG orthologs, so not all of it need apply to this organism.

Reactions
* L-Tyrosine <=> 3-(4-Hydroxyphenyl)pyruvate. L-Tyrosine + 2-Oxoglutarate <=> 3-(4-Hydroxyphenyl)pyruvate + L-Glutamate (R00734, EC 2.6.1.1, 2.6.1.57, 2.6.1.9). Catalysed by aspartate aminotransferase: Q786_04665; histidinol-phosphate aminotransferase: Q786_10235; aromatic-amino-acid transaminase: Q786_20845.
* Prephenate => 3-(4-Hydroxyphenyl)pyruvate. Prephenate + NAD+ <=> 3-(4-Hydroxyphenyl)pyruvate + CO2 + NADH + H+ (R01728, EC 1.3.1.12). Catalysed by chorismate mutase / prephenate dehydrogenase: tyrA (Q786_12940).

Name of this pathway: Novobiocin biosynthesis - Salmonella enterica subsp. enterica serovar Agona 24249
KEGG pathway sens00401
Class: Metabolism > Biosynthesis of other secondary metabolites
